Omega-3 fatty acid metabolism in Homo sapiens
Subsystem of blankName (saracardoso/Metabolic_Models), a genome-scale metabolic model of Homo sapiens. It holds 75 reactions and 53 genes.

1. MAR02472, EC 1.14.19.-
   H+ + linolenoyl-CoA + NADPH + O2 → (6Z,9Z,12Z,15Z)-octadecatetraenoyl-CoA + 2 H2O + NADP+  (cytosol)
   Genes: FADS2 or FADS1 or FADS3 Closed in the default model.

2. MAR02475, EC 2.3.1.199
   (6Z,9Z,12Z,15Z)-octadecatetraenoyl-CoA + H+ + malonyl-CoA → 3-keto-eicosa-8,11,14,17-all-cis-tetraenoyl-CoA + CO2 + CoA  (cytosol)
   Genes: ELOVL5 or ELOVL1 or ELOVL4 or ELOVL3 or ELOVL7 or ELOVL6 or ELOVL2
   Evidence: PMID 10970790, 10970790
   MetaNetX MNXR103792

3. MAR02478, EC 1.1.1.330
   3-keto-eicosa-8,11,14,17-all-cis-tetraenoyl-CoA + H+ + NADPH → 3(S)-hydroxy-all-cis-8,11,14,17-eicosatetraenoyl-CoA + NADP+  (cytosol)
   Genes: HSD17B12
   Evidence: PMID 10970790, 10970790
   MetaNetX MNXR103794

4. MAR02480, EC 4.2.1.134
   3(S)-hydroxy-all-cis-8,11,14,17-eicosatetraenoyl-CoA → eicosa-(2E,8Z,11Z,14Z,17Z)-pentaenoyl-CoA + H2O  (cytosol)
   Genes: HACD3 or HIGD2A or HACD1 or HACD4 or HACD2
   Evidence: PMID 10970790, 10970790
   MetaNetX MNXR103795

5. MAR02482, EC 1.3.1.93
   eicosa-(2E,8Z,11Z,14Z,17Z)-pentaenoyl-CoA + H+ + NADPH → (8Z,11Z,14Z,17Z)-eicosatetraenoyl-CoA + NADP+  (cytosol)
   Genes: TECR or TECRL
   Evidence: PMID 10970790, 10970790
   MetaNetX MNXR103790

6. MAR02484, EC 1.14.19.-
   (8Z,11Z,14Z,17Z)-eicosatetraenoyl-CoA + H+ + NADPH + O2 → (5Z,8Z,11Z,14Z,17Z)-eicosapentaenoyl-CoA + 2 H2O + NADP+  (cytosol)
   Genes: FADS2 or FADS1 or FADS3 Closed in the default model.

7. MAR02486, EC 2.3.1.199
   (5Z,8Z,11Z,14Z,17Z)-eicosapentaenoyl-CoA + H+ + malonyl-CoA → 3-oxo-docosa-7,10,13,16,19-all-cis-pentaenoyl-CoA + CO2 + CoA  (cytosol)
   Genes: ELOVL5 or ELOVL1 or ELOVL4 or ELOVL3 or ELOVL7 or ELOVL6 or ELOVL2
   Evidence: PMID 10970790, 10970790
   MetaNetX MNXR103797

8. MAR02489, EC 1.1.1.330
   3-oxo-docosa-7,10,13,16,19-all-cis-pentaenoyl-CoA + H+ + NADPH → 3(S)-hydroxy-docosa-7,10,13,16,19-all-cis-pentaenoyl-CoA + NADP+  (cytosol)
   Genes: HSD17B12
   Evidence: PMID 10970790, 10970790
   MetaNetX MNXR103798

9. MAR02491, EC 4.2.1.134
   3(S)-hydroxy-docosa-7,10,13,16,19-all-cis-pentaenoyl-CoA → 2-trans-7,10,13,16,19-all-cis-docosahexaenoyl-CoA + H2O  (cytosol)
   Genes: HACD3 or HIGD2A or HACD1 or HACD4 or HACD2
   Evidence: PMID 10970790, 10970790
   MetaNetX MNXR103799

10. MAR02493, EC 1.3.1.93
   2-trans-7,10,13,16,19-all-cis-docosahexaenoyl-CoA + H+ + NADPH → (7Z,10Z,13Z,16Z,19Z)-docosapentaenoyl-CoA + NADP+  (cytosol)
   Genes: TECR or TECRL
   Evidence: PMID 10970790, 10970790
   MetaNetX MNXR103796

11. MAR02495
   (7Z,10Z,13Z,16Z,19Z)-docosapentaenoyl-CoA + H+ + NADPH + O2 → (4Z,7Z,10Z,13Z,16Z,19Z)-docosahexaenoyl-CoA + 2 H2O + NADP+  (cytosol) Closed in the default model.

12. MAR02497, EC 2.3.1.199
   (7Z,10Z,13Z,16Z,19Z)-docosapentaenoyl-CoA + H+ + malonyl-CoA → 3-oxo-tetracosa-9,12,15,18,21-all-cis-pentaenoyl-CoA + CO2 + CoA  (cytosol)
   Genes: ELOVL5 or ELOVL1 or ELOVL4 or ELOVL3 or ELOVL7 or ELOVL6 or ELOVL2
   Evidence: PMID 10970790, 10970790
   MetaNetX MNXR103801

13. MAR02499, EC 1.1.1.330
   3-oxo-tetracosa-9,12,15,18,21-all-cis-pentaenoyl-CoA + H+ + NADPH → 3(S)-hydroxy-tetracosa-9,12,15,18,21-all-cis-pentaenoyl-CoA + NADP+  (cytosol)
   Genes: HSD17B12
   Evidence: PMID 10970790, 10970790
   MetaNetX MNXR103802

14. MAR02501, EC 4.2.1.134
   3(S)-hydroxy-tetracosa-9,12,15,18,21-all-cis-pentaenoyl-CoA → 2-trans-9,12,15,18,21-all-cis-tetracosahexaenoyl-CoA + H2O  (cytosol)
   Genes: HACD3 or HIGD2A or HACD1 or HACD4 or HACD2
   Evidence: PMID 10970790, 10970790
   MetaNetX MNXR103803

15. MAR02503, EC 1.3.1.93
   2-trans-9,12,15,18,21-all-cis-tetracosahexaenoyl-CoA + H+ + NADPH → (9Z,12Z,15Z,18Z,21Z)-tetracosapentaenoyl-CoA + NADP+  (cytosol)
   Genes: TECR or TECRL
   Evidence: PMID 10970790, 10970790
   MetaNetX MNXR103800

16. MAR02505, EC 1.14.19.3
   (9Z,12Z,15Z,18Z,21Z)-tetracosapentaenoyl-CoA + H+ + NADH + O2 → (6Z,9Z,12Z,15Z,18Z,21Z)-tetracosahexaenoyl-CoA + 2 H2O + NAD+  (cytosol)
   Genes: FADS2 or FADS1 or FADS3

17. MAR02515, EC 2.3.1.199
   (8Z,11Z,14Z,17Z)-eicosatetraenoyl-CoA + H+ + malonyl-CoA → 3-oxo-docosa-10,13,16,19-all-cis-tetraenoyl-CoA + CO2 + CoA  (cytosol)
   Genes: ELOVL5 or ELOVL1 or ELOVL4 or ELOVL3 or ELOVL7 or ELOVL6 or ELOVL2
   Evidence: PMID 10970790, 10970790
   MetaNetX MNXR103821

18. MAR02516, EC 1.1.1.330
   3-oxo-docosa-10,13,16,19-all-cis-tetraenoyl-CoA + H+ + NADPH → 3(S)-hydroxy-docosa-10,13,16,19-all-cis-tetraenoyl-CoA + NADP+  (cytosol)
   Genes: HSD17B12
   Evidence: PMID 10970790, 10970790
   MetaNetX MNXR103822

19. MAR02518, EC 4.2.1.134
   3(S)-hydroxy-docosa-10,13,16,19-all-cis-tetraenoyl-CoA → H2O + trans,cis,cis,cis,cis-2,10,13,16,19-docosapentaenoyl-CoA  (cytosol)
   Genes: HACD3 or HIGD2A or HACD1 or HACD4 or HACD2
   Evidence: PMID 10970790, 10970790
   MetaNetX MNXR103823

20. MAR02520, EC 1.3.1.93
   H+ + NADPH + trans,cis,cis,cis,cis-2,10,13,16,19-docosapentaenoyl-CoA → 10,13,16,19-docosatetraenoyl-CoA + NADP+  (cytosol)
   Genes: TECR or TECRL
   Evidence: PMID 10970790, 10970790
   MetaNetX MNXR103820

21. MAR02522, EC 2.3.1.199
   10,13,16,19-docosatetraenoyl-CoA + H+ + malonyl-CoA → 3-oxo-tetracosa-12,15,18,21-all-cis-tetraenoyl-CoA + CO2 + CoA  (cytosol)
   Genes: ELOVL5 or ELOVL1 or ELOVL4 or ELOVL3 or ELOVL7 or ELOVL6 or ELOVL2
   Evidence: PMID 10970790, 10970790
   MetaNetX MNXR103825

22. MAR02524, EC 1.1.1.330
   3-oxo-tetracosa-12,15,18,21-all-cis-tetraenoyl-CoA + H+ + NADPH → 3(S)-hydroxy-tetracosa-12,15,18,21-all-cis-tetraenoyl-CoA + NADP+  (cytosol)
   Genes: HSD17B12
   Evidence: PMID 10970790, 10970790
   MetaNetX MNXR103826

23. MAR02526, EC 4.2.1.134
   3(S)-hydroxy-tetracosa-12,15,18,21-all-cis-tetraenoyl-CoA → H2O + trans,cis,cis,cis,cis-2,12,15,18,21-tetracosapentaenoyl-CoA  (cytosol)
   Genes: HACD3 or HIGD2A or HACD1 or HACD4 or HACD2
   Evidence: PMID 10970790, 10970790
   MetaNetX MNXR103827

24. MAR02528, EC 1.3.1.93
   H+ + NADPH + trans,cis,cis,cis,cis-2,12,15,18,21-tetracosapentaenoyl-CoA → 12,15,18,21-tetracosatetraenoyl-CoA + NADP+  (cytosol)
   Genes: TECR or TECRL
   Evidence: PMID 10970790, 10970790
   MetaNetX MNXR103824

25. MAR02510, EC 1.3.3.6
   (6Z,9Z,12Z,15Z,18Z,21Z)-tetracosahexaenoyl-CoA + O2 → delta2-THA-CoA + H2O2  (peroxisome)
   Genes: ACOX3 or ACOX1
   Evidence: PMID 11734209, 11734209

26. MAR02511, EC 4.2.1.17
   delta2-THA-CoA + H2O → 3-hydroxy-THA-CoA  (peroxisome)
   Genes: HADHA and EHHADH and ECI1 and ECI2
   Evidence: PMID 11734209, 11734209

27. MAR02512, EC 1.1.1.35, 1.1.1.211
   3-hydroxy-THA-CoA + NAD+ → 3-keto-THA-CoA + H+ + NADH  (peroxisome)
   Genes: ACAA1 and EHHADH and HSD17B4
   Evidence: PMID 11734209, 11734209

28. MAR02513, EC 2.3.1.16
   3-keto-THA-CoA + CoA → (4Z,7Z,10Z,13Z,16Z,19Z)-docosahexaenoyl-CoA + acetyl-CoA  (peroxisome)
   Genes: ACAA1 and MYO5B
   Evidence: PMID 11734209, 11734209
   KEGG R07937

29. MAR02530, EC 2.3.1.199
   H+ + linolenoyl-CoA + malonyl-CoA → 3-oxoeicosa-cis,cis,cis-11,14,17-trienoyl-CoA + CO2 + CoA  (cytosol)
   Genes: ELOVL5 or ELOVL1 or ELOVL4 or ELOVL3 or ELOVL7 or ELOVL6 or ELOVL2
   Evidence: PMID 10970790, 10970790
   MetaNetX MNXR103812

30. MAR02533, EC 1.1.1.330
   3-oxoeicosa-cis,cis,cis-11,14,17-trienoyl-CoA + H+ + NADPH → (3S)-hydroxy-eicosa-cis,cis,cis-11,14,17-trienoyl-CoA + NADP+  (cytosol)
   Genes: HSD17B12
   Evidence: PMID 10970790, 10970790
   MetaNetX MNXR103813

31. MAR02535, EC 4.2.1.134
   (3S)-hydroxy-eicosa-cis,cis,cis-11,14,17-trienoyl-CoA → H2O + trans,cis,cis,cis-2,11,14,17-eicosatetraenoyl-CoA  (cytosol)
   Genes: HACD3 or HIGD2A or HACD1 or HACD4 or HACD2
   Evidence: PMID 10970790, 10970790
   MetaNetX MNXR103814

32. MAR02537, EC 1.3.1.93
   H+ + NADPH + trans,cis,cis,cis-2,11,14,17-eicosatetraenoyl-CoA → (11Z,14Z,17Z)-eicosatrienoyl-CoA + NADP+  (cytosol)
   Genes: TECR or TECRL
   Evidence: PMID 10970790, 10970790
   MetaNetX MNXR103815

33. MAR02540, EC 2.3.1.199
   (11Z,14Z,17Z)-eicosatrienoyl-CoA + H+ + malonyl-CoA → 3-oxo-docosa-13,16,19-all-cis-trienoyl-CoA + CO2 + CoA  (cytosol)
   Genes: ELOVL5 or ELOVL1 or ELOVL4 or ELOVL3 or ELOVL7 or ELOVL6 or ELOVL2
   Evidence: PMID 10970790, 10970790
   MetaNetX MNXR103821

34. MAR02541, EC 1.1.1.330
   3-oxo-docosa-13,16,19-all-cis-trienoyl-CoA + H+ + NADPH → 3(S)-hydroxy-docosa-13,16,19-all-cis-trienoyl-CoA + NADP+  (cytosol)
   Genes: HSD17B12
   Evidence: PMID 10970790, 10970790
   MetaNetX MNXR103822

35. MAR02542, EC 4.2.1.134
   3(S)-hydroxy-docosa-13,16,19-all-cis-trienoyl-CoA → H2O + trans,cis,cis,cis-2,13,16,19-docosatetraenoyl-CoA  (cytosol)
   Genes: HACD3 or HIGD2A or HACD1 or HACD4 or HACD2
   Evidence: PMID 10970790, 10970790
   MetaNetX MNXR103823

36. MAR02543, EC 1.3.1.93
   H+ + NADPH + trans,cis,cis,cis-2,13,16,19-docosatetraenoyl-CoA → 13,16,19-docosatrienoyl-CoA + NADP+  (cytosol)
   Genes: TECR or TECRL
   Evidence: PMID 10970790, 10970790
   MetaNetX MNXR103820

37. MAR02544, EC 1.13.11.34
   EPA + O2 → 5(S)-HpEPE  (cytosol)
   Genes: ALOX5
   Evidence: PMID 10617998
   MetaNetX MNXR103921

38. MAR02545
   5(S)-HEPE + H2O ⇌ 5(S)-HpEPE + 2 H+  (cytosol)
   Evidence: PMID 6330066
   MetaNetX MNXR103927

39. MAR02549
   5(S)-HpEPE ⇌ H2O + leukotriene A5  (cytosol)
   Evidence: PMID 8847485
   MetaNetX MNXR103922

40. MAR02550
   H2O + leukotriene A5 → 5,12-dihydroxy-(6E)-LTB5  (cytosol)
   Evidence: PMID 8847485
   MetaNetX MNXR103926

41. MAR02551, EC 3.3.2.6
   H2O + leukotriene A5 ⇌ leukotriene B5  (cytosol)
   Genes: LTA4H
   Evidence: PMID 6330066, 6096400
   MetaNetX MNXR103925

42. MAR02553, EC 1.14.13.30
   H+ + leukotriene B5 + NADPH + O2 → 20-hydroxy-LTB5 + H2O + NADP+  (cytosol)
   Genes: CYP4F11 or CYP4F22 or CYP4F2 or CYP4F8 or CYP4F3
   Evidence: PMID 8847485
   MetaNetX MNXR103937

43. MAR02552, EC 4.4.1.20
   GSH + leukotriene A5 ⇌ leukotriene C5  (cytosol)
   Genes: LTC4S
   Evidence: PMID 6096400, 6330066
   MetaNetX MNXR103929

44. MAR02556, EC 2.3.2.2
   H2O + leukotriene C5 ⇌ glutamate + leukotriene D5  (cytosol)
   Genes: GGT5 or GGT1 or GGTLC2 or GGT7 or GGT2P or GGT6 or GGTLC3
   Evidence: PMID 6096400, 6330066
   MetaNetX MNXR103928

45. MAR02546, EC 1.1.1.184
   5(S)-HEPE + NADP+ ⇌ 5-oxo-EPE + H+ + NADPH  (cytosol)
   Genes: DHRS4 or CBR1 or CBR3
   Evidence: PMID 8847485
   MetaNetX MNXR103935

46. MAR02548, EC 1.1.1.184
   5(S)-HEPE + NADP+ ⇌ 5-oxo-EPE + H+ + NADPH  (peroxisome)
   Genes: DHRS4 or CBR1 or CBR3
   Evidence: PMID 8847485
   MetaNetX MNXR103935

47. MAR02555, EC 1.14.13.30
   H+ + leukotriene B5 + NADPH + O2 → 20-hydroxy-LTB5 + H2O + NADP+  (endoplasmic reticulum)
   Genes: CYP4F11 or CYP4F22 or CYP4F2 or CYP4F8 or CYP4F3
   Evidence: PMID 8847485
   MetaNetX MNXR103937

48. MAR02557, EC 1.14.99.1
   EPA + O2 → 15(R)-HpEPE  (cytosol)
   Genes: PTGS2 or PTGS1
   Evidence: PMID 11034610
   MetaNetX MNXR103923

49. MAR02558
   15(R)-HpEPE → 15(S)-HpEPE  (cytosol) Closed in the default model.

50. MAR02560
   15(R)-HEPE + H2O ⇌ 15(R)-HpEPE + 2 H+  (cytosol)

51. MAR02559
   15(S)-HEPE + H2O → 15(S)-HpEPE + 2 H+  (cytosol)
   Evidence: PMID 11034610
   MetaNetX MNXR103924 Closed in the default model.

52. MAR02561, EC 1.13.11.34
   15(R)-HEPE + O2 → 5(S),6(S)-epoxy-15(R)-HEPE + H2O  (cytosol)
   Genes: ALOX5
   MetaNetX MNXR103931

53. MAR02562, EC 3.3.2.9, 3.3.2.10
   5(S),6(S)-epoxy-15(R)-HEPE + H2O → 15-epi-lipoxin B5  (cytosol)
   Genes: EPHX2 or EPHX1
   Evidence: PMID 11034610
   MetaNetX MNXR103933

54. MAR02563, EC 3.3.2.9, 3.3.2.10
   5(S),6(S)-epoxy-15(R)-HEPE + H2O → 15-epi-lipoxin A5  (cytosol)
   Genes: EPHX2 or EPHX1
   Evidence: PMID 11034610
   MetaNetX MNXR103934

55. MAR02565, EC 1.13.11.34
   EPA + O2 → 5(S)-HpEPE  (nucleus)
   Genes: ALOX5
   Evidence: PMID 10617998
   MetaNetX MNXR103921

56. MAR02566, EC 1.14.99.1
   EPA + O2 → 15(R)-HpEPE  (nucleus)
   Genes: PTGS2 or PTGS1
   Evidence: PMID 11034610
   MetaNetX MNXR103923

57. MAR02567
   15(R)-HEPE + H2O ⇌ 15(R)-HpEPE + 2 H+  (nucleus)

58. MAR02568, EC 1.13.11.34
   15(R)-HEPE + O2 → 5(S),6(S)-epoxy-15(R)-HEPE + H2O  (nucleus)
   Genes: ALOX5
   Evidence: PMID 11034610
   MetaNetX MNXR103931

59. MAR02570, EC 1.14.99.1
   EPA + O2 → 15(R)-HpEPE  (endoplasmic reticulum)
   Genes: PTGS2 or PTGS1
   Evidence: PMID 11034610
   MetaNetX MNXR103923

60. MAR02571
   15(R)-HEPE + H2O ⇌ 15(R)-HpEPE + 2 H+  (endoplasmic reticulum)

61. MAR02572, EC 1.13.11.34
   15(R)-HEPE + O2 → 5(S),6(S)-epoxy-15(R)-HEPE + H2O  (endoplasmic reticulum)
   Genes: ALOX5
   Evidence: PMID 11034610
   MetaNetX MNXR103931

62. MAR02573, EC 3.3.2.9, 3.3.2.10
   5(S),6(S)-epoxy-15(R)-HEPE + H2O → 15-epi-lipoxin A5  (endoplasmic reticulum)
   Genes: EPHX2 or EPHX1
   Evidence: PMID 11034610
   MetaNetX MNXR103934

63. MAR02574, EC 3.3.2.9, 3.3.2.10
   5(S),6(S)-epoxy-15(R)-HEPE + H2O → 15-epi-lipoxin B5  (endoplasmic reticulum)
   Genes: EPHX2 or EPHX1
   Evidence: PMID 11034610
   MetaNetX MNXR103933

64. MAR02576, EC 1.14.99.1
   EPA + O2 → 15(R)-HpEPE  (peroxisome)
   Genes: PTGS2 or PTGS1
   Evidence: PMID 11034610
   MetaNetX MNXR103923

65. MAR02577
   15(R)-HEPE + H2O ⇌ 15(R)-HpEPE + 2 H+  (peroxisome)

66. MAR02578, EC 1.13.11.34
   15(R)-HEPE + O2 → 5(S),6(S)-epoxy-15(R)-HEPE + H2O  (peroxisome)
   Genes: ALOX5
   MetaNetX MNXR103931

67. MAR02579, EC 3.3.2.9, 3.3.2.10
   5(S),6(S)-epoxy-15(R)-HEPE + H2O → 15-epi-lipoxin A5  (peroxisome)
   Genes: EPHX2 or EPHX1
   Evidence: PMID 11034610
   MetaNetX MNXR103934

68. MAR02580, EC 3.3.2.9, 3.3.2.10
   5(S),6(S)-epoxy-15(R)-HEPE + H2O → 15-epi-lipoxin B5  (peroxisome)
   Genes: EPHX2 or EPHX1
   Evidence: PMID 11034610
   MetaNetX MNXR103933

69. MAR02581, EC 1.14.99.1
   EPA + H+ + NADPH + 2 O2 → H2O + NADP+ + PGH3  (cytosol)
   Genes: PTGS2 or PTGS1 or TBCB Closed in the default model.

70. MAR02583, EC 5.3.99.3
   PGH3 → prostaglandin E3  (cytosol)
   Genes: PTGES3 or PTGES2 or PTGES
   Evidence: PMID 12234478
   MetaNetX MNXR103930 Closed in the default model.

71. MAR02582, EC 1.14.99.1
   EPA + H+ + NADPH + 2 O2 → H2O + NADP+ + PGH3  (nucleus)
   Genes: PTGS2 or PTGS1 or TBCB Closed in the default model.

72. MAR02584, EC 5.3.99.3
   PGH3 → prostaglandin E3  (nucleus)
   Genes: PTGES3 or PTGES2 or PTGES
   Evidence: PMID 12234478
   MetaNetX MNXR103930 Closed in the default model.

73. MAR02586, EC 1.13.11.34
   (18R)-HEPE + O2 → 5,6-epoxy,(18R)-HEPE + H2O  (cytosol)
   Genes: ALOX5
   MetaNetX MNXR103936

74. MAR02587
   5,12,18R-TriHEPE ⇌ 5,6-epoxy,(18R)-HEPE + H2O  (cytosol)
   Evidence: PMID 11034610
   MetaNetX MNXR103932

75. MAR02588, EC 1.13.11.34
   (18R)-hydroxy-(5Z,8Z,11Z,14Z,16E)-eicosapentaenoic acid + O2 ⇌ 5,6-epoxy,(18R)-HEPE + H2O  (cytosol)
   Genes: ALOX5
   Evidence: PMID 11034610
   MetaNetX MNXR103936

Genes: FADS2, FADS1, FADS3, ELOVL5, ELOVL1, ELOVL4, ELOVL3, ELOVL7, ELOVL6, ELOVL2, HSD17B12, HACD3, HIGD2A, HACD1, HACD4, HACD2, TECR, TECRL, ACOX3, ACOX1, HADHA, EHHADH, ECI1, ECI2, ACAA1, HSD17B4, MYO5B, ALOX5, DHRS4, CBR1, CBR3, LTA4H, LTC4S, CYP4F11, CYP4F22, CYP4F2, CYP4F8, CYP4F3, GGT5, GGT1, GGTLC2, GGT7, GGT2P, GGT6, GGTLC3, PTGS2, PTGS1, EPHX2, EPHX1, TBCB, PTGES3, PTGES2, PTGES